ROS detoxification in Escherichia coli O104 H4 str H112180283
Subsystem of AGORA2 Escherichia coli O104 H4 str H112180283, a genome-scale metabolic model of Escherichia coli O104 H4 str H112180283, version 2.01. It holds 3 reactions and 6 genes.

reaction | equation | compartment | EC | gene rule | PMID
SPODM: Superoxide Dismutase | 2 H+ + 2 superoxide => Hydrogen peroxide + O2 | cytosol | 1.15.1.1 | Escherichia_coli_O104_H4_str_H112180283__.RAST.CDS.457 or Escherichia_coli_O104_H4_str_H112180283__.RAST.CDS.3387 or Escherichia_coli_O104_H4_str_H112180283__.RAST.CDS.3410 | -
THIORDXi: hydrogen peroxide reductase (thioredoxin) | Hydrogen peroxide + Reduced thioredoxin => 2 H2O + Oxidized thioredoxin | cytosol | 1.11.1.7 | Escherichia_coli_O104_H4_str_H112180283__.RAST.CDS.552 | -
r0010: Hydrogen-Peroxide:Hydrogen-Peroxide Oxidoreductase Ec:1.11.1.6 | 2 Hydrogen peroxide => 2 H2O + O2 | cytosol | 1.11.1.6 | Escherichia_coli_O104_H4_str_H112180283__.RAST.CDS.394 or Escherichia_coli_O104_H4_str_H112180283__.RAST.CDS.3229 | -